TCA cycle V (2-oxoglutarate:ferredoxin oxidoreductase) in Bacteroides xylanisolvens
Subsystem of Generated by homology with MetaCyc database (JunGeng/Microbiota-D3), a genome-scale metabolic model of Bacteroides xylanisolvens. It holds 6 reactions and 10 genes.

- (S)-malate <=> fumarate + H2O in the system. fumarase;fumarate hydratase;fumarase C;fumarase A;fumarase B (EC 4.2.1.2), encoded by INE92_RS14790. Rhea 12463; KEGG R01082.
- 2-oxoglutarate + CoA + 2 Oxidized-ferredoxins <=> CO2 + H+ + 2 Reduced-ferredoxins + succinyl-CoA in the system. 2-oxoglutarate synthase;2-oxoglutarate:acceptor oxidoreductase;2-oxoglutarate:ferredoxin oxidoreductase (EC 1.2.7.3), encoded by INE92_RS03710 or INE92_RS03720 or INE92_RS17315 or INE92_RS17310. Rhea 17300; KEGG R01197.
- ATP + CoA + succinate <=> ADP + phosphate + succinyl-CoA in the system. succinyl-CoA synthetase (ADP-forming);succinate-CoA ligase;Succinyl-CoA ligase;succinyl-CoA ligase (EC 6.2.1.5), encoded by WP_009041291.1 or WP_141409302.1. Rhea 17664; KEGG R00405.
- (S)-malate + NAD+ <=> NADH + oxaloacetate + H+ in the system. malate dehydrogenase;malate dehydrogenase (NAD-linked);malate dehydrogenase (NAD) (EC 1.1.1.37), encoded by mdh. Rhea 21435; KEGG R00342.
- acetyl-CoA + oxaloacetate + H2O => citrate + CoA + H+ in the system. citrate synthase (EC 2.3.3.16, 2.3.3.1), encoded by INE92_RS13805. Rhea 16846; KEGG R00351.
- citrate <=> cis-aconitate + H2O in the system. citrate hydro-lyase;citrate dehydratase;citrate hydro-lyase (cis-aconitate-forming);aconitase;aconitate hydratase;Cytoplasmic aconitate hydratase, encoded by WP_141409539.1. Rhea 10231; KEGG R01325.

Genes: INE92_RS14790, INE92_RS13805, WP_141409539.1, INE92_RS03710, INE92_RS03720, INE92_RS17315, INE92_RS17310, WP_009041291.1, WP_141409302.1, mdh